# Cardiolipin Biosynthesis CL(14:1(9Z)/14:1(11Z)/20:1(13Z)/24:0) (SMP0009661, PW010519)

Organism: Saccharomyces cerevisiae
Category: Metabolite Pathway / Metabolic

## Description
The biosynthesis of cardiolipin (CL) begins in the endoplasmic reticulum. Glycerone phosphate interacts with an NADPH resulting in the release of NADP and glycerol 3-phosphate. Glycerol 3-phosphate reacts with glycerol-3-phosphate O-acyltransferase resulting in the release of 1-acyl-sn-glycerol 3-phosphate (lysophosphatidic acid or LysoPA). The resulting compound reacts with an acyl-CoA via lysophosphatidate acyltransferase, resulting in the release of a phosphatidic acid (PA or 1,2-diacyl-sn-glycerol 3-phosphate). Phosphatidic acid is transported to the mitochondrial outer membrane. Once in, it gets transported into the mitochondrial inner membrane. The phosphatidic acid reacts with cytidine triphosphate through a phosphatidate cytidyltransferase resulting in the release of a CDP-diacylglycerol (CDP-DG). The resulting compound reacts with a glycerol 3-phosphate through a CDP-diacylglycerol-glycerol-3-phosphate 3-phosphatidyltransferase resulting in the release of cytidine monophosphate and phosphatidylglycerophosphate (PGP). PGP reacts with phosphatidylglycerophosphatase GEP4 resulting in the release of phosphatidylglycerol (PG). PG reacts with a CDP-DG through a cardiolipin synthase resulting in the release of CL and cytidine monophosphate. Cardiolipin remodelling begins with the removal of an acyl chain to form 1-monolysocardiolipin (1-MLCL) via the lipase Cld1p. This is followed by the enzyme Taz1p transferring an acyl chain from a phospholipid (e.g. phosphatidylcholine) to reform cardiolipin.

## Reactions
1. Hydrogen Ion + Glycerone phosphate + NADPH => NADP + Glycerol 3-phosphate
2. (2E)-Hexadecenoyl-CoA + Glycerol 3-phosphate => Coenzyme A + 1-palmitoylglycerol 3-phosphate; enzyme: Glycerol-3-phosphate O-acyltransferase (GPT2, SCT1)
3. Palmityl-CoA + 1-palmitoylglycerol 3-phosphate => Coenzyme A + PA(14:1(9Z)/14:1(11Z)); enzyme: oleoyl-CoA: lysophosphatidate acyltransferase (LOA1, ALE1, TGL4, SLC1, TGL5)
4. Transport: PA(14:1(9Z)/14:1(11Z)) [Endoplasmic Reticulum] => PA(14:1(9Z)/14:1(11Z)) [Mitochondrial Outer Membrane]; transporter: ERMES COMPLEX (MMM1, MDM12, MDM10, MDM34)
5. Transport: PA(14:1(9Z)/14:1(11Z)) [Mitochondrial Outer Membrane] => PA(14:1(9Z)/14:1(11Z)) [Inner Membrane]; transporter: Ups1/Mdm35p heterodimer (UPS1, MDM35)
6. Cytidine triphosphate + Hydrogen Ion + PA(14:1(9Z)/14:1(11Z)) => CDP-DG(14:1(9Z)/14:1(11Z)) + Pyrophosphate; enzyme: Phosphatidate cytidylyltransferase (CDS1, TAM41); EC 2.7.7.41
7. CDP-DG(14:1(9Z)/14:1(11Z)) + Glycerol 3-phosphate => Cytidine monophosphate + PGP(16:0/16:0) + Hydrogen Ion; enzyme: CDP-diacylglycerol--glycerol-3-phosphate 3-phosphatidyltransferase (PGS1); EC 2.7.8.5
8. Water + PGP(16:0/16:0) => PG(16:0/16:0) + Phosphate; enzyme: Phosphatidylglycerophosphatase GEP4, mitochondrial (GEP4); EC 3.1.3.27
9. CDP-DG(20:1(13Z)/24:0) + PG(16:0/16:0) => Cytidine monophosphate + CL(14:1(9Z)/14:1(11Z)/20:1(13Z)/24:0) + Hydrogen Ion; enzyme: Cardiolipin synthase (CMP-forming) (CRD1); EC 2.7.8.41
10. CL(14:1(9Z)/14:1(11Z)/20:1(13Z)/24:0) => CL(14:1(9Z)/14:1(11Z)/20:1(13Z)/24:0) (the change is not specified)
11. CL(14:1(9Z)/14:1(11Z)/20:1(13Z)/24:0) => 1-MLCL(0:0/16:0/16:0/16:0); enzyme: lipase Cldp1 (CENPK1137D_3078)
12. 1-MLCL(0:0/16:0/16:0/16:0) => 2-MLCL(16:0/16:0/16:0/0:0)
13. 2-MLCL(16:0/16:0/16:0/0:0) => 2-MLCL(16:0/16:0/16:0/0:0) (the change is not specified)
14. 2-MLCL(16:0/16:0/16:0/0:0) => CL(14:1(9Z)/14:1(11Z)/20:1(13Z)/24:0); enzyme: transacylase Taz1p (CENPK1137D_1833)

## Proteins
Glycerol-3-phosphate O-acyltransferase 2 (GPT2, P36148); Glycerol-3-phosphate O-acyltransferase 1 (SCT1, P32784); acyl-CoA:lyso-phospholipid acyltransferase (ALE1, Q08548); Probable 1-acyl-sn-glycerol-3-phosphate acyltransferase (SLC1, P33333); Lipase 4 (TGL4, P36165); Lysophosphatidic acid:oleoyl-CoA acyltransferase 1 (LOA1, Q06508); Lipase 5 (TGL5, Q12043); CDP-diacylglycerol--glycerol-3-phosphate 3-phosphatidyltransferase (PGS1, P25578); Phosphatidate cytidylyltransferase, mitochondrial (TAM41, P53230); Phosphatidylglycerophosphatase GEP4, mitochondrial (GEP4, P38812); Protein UPS1, mitochondrial (UPS1, Q05776); Mitochondrial distribution and morphology protein 34 (MDM34, P53083); Phosphatidate cytidylyltransferase (CDS1, P38221); Mitochondrial distribution and morphology protein 35 (MDM35, O60200); Maintenance of mitochondrial morphology protein 1 (MMM1, P41800); Mitochondrial distribution and morphology protein 10 (MDM10, P18409); Mitochondrial distribution and morphology protein 12 (MDM12, Q92328); Cardiolipin synthase (CMP-forming) (CRD1, Q07560); lipase Cldp1 (CENPK1137D_3078, N1P9W4); transacylase Taz1p (CENPK1137D_1833, N1NWI7)

## Metabolites
(2E)-Hexadecenoyl-CoA; 1-MLCL(0:0/16:0/16:0/16:0); 1-palmitoylglycerol 3-phosphate; 2-MLCL(16:0/16:0/16:0/0:0); CDP-DG(14:1(9Z)/14:1(11Z)); CDP-DG(20:1(13Z)/24:0); CL(14:1(9Z)/14:1(11Z)/20:1(13Z)/24:0); Coenzyme A; Cytidine monophosphate; Cytidine triphosphate; Glycerol 3-phosphate; Glycerone phosphate; Hydrogen Ion; NADP; NADPH; PA(14:1(9Z)/14:1(11Z)); PG(16:0/16:0); PGP(16:0/16:0); Palmityl-CoA; Phosphate; Pyrophosphate; Water

## References
PMID 8196651, PMID 7961476, PMID 15210723, PMID 7476212, PMID 8789261, PMID 9169874, PMID 11544256, PMID 8196765, PMID 24374639, PMID 7608137, PMID 1332308, PMID 8972579, PMID 8203164